One subsystem of panGardnerella_vaginalis (korem-lab/pymgpipe), a genome-scale metabolic model of Gardnerella vaginalis: 18 reactions.

1. Hydrolysis of L-alanyl-L-aspartate
   L-alanyl-L-aspartate + Water <=> L-alanine + L-aspartate  (cytosol)

2. Hydrolysis of L-alanyl-L-glutamine
   L-alanyl-L-glutamine + Water <=> L-alanine + L-glutamine  (cytosol)

3. Hydrolysis of L-alanyl-L-glutamate
   L-alanyl-L-glutamate + Water <=> L-alanine + L-glutamate  (cytosol)

4. Hydrolysis of L-alanylglycine
   L-alanylglycine + Water <=> L-alanine + Glycine  (cytosol)

5. Hydrolysis of L-alanyl-L-histidine
   L-alanyl-L-histidine + Water <=> L-alanine + L-histidine  (cytosol)

6. Hydrolysis of L-alanyl-L-leucine
   L-alanyl-L-leucine + Water <=> L-alanine + L-leucine  (cytosol)

7. Hydrolysis of L-alanyl-L-threonine
   L-alanyl-L-threonine + Water <=> L-alanine + L-threonine  (cytosol)

8. Hydrolysis of L-methionyl-L-alanine
   Water + L-methionyl-L-alanine <=> L-alanine + L-methionine  (cytosol)

9. Hydrolysis of Glycyl-L-methionine
   Glycyl-L-methionine + Water <=> Glycine + L-methionine  (cytosol)

10. Hydrolysis of Glycyl-L-asparagine
   Glycyl-L-asparagine + Water <=> L-asparagine + Glycine  (cytosol)

11. Hydrolysis of Glycyl-L-aspartate
   Glycyl-L-aspartate + Water <=> L-aspartate + Glycine  (cytosol)

12. Hydrolysis of Glycyl-L-glutamine
   Glycyl-L-glutamine + Water <=> L-glutamine + Glycine  (cytosol)

13. Hydrolysis of Glycyl-L-glutamate
   Glycyl-L-glutamate + Water <=> L-glutamate + Glycine  (cytosol)

14. Hydrolysis of Glycylleucine, EC 3.4.11.2
   Glycylleucine + Water <=> Glycine + L-leucine  (cytosol)

15. Hydrolysis of Glycylphenylalanine, EC 3.4.11.2, 3.4.13
   Glycylphenylalanine + Water <=> Glycine + L-phenylalanine  (cytosol)

16. Hydrolysis of Prolylglycine, EC 3.4.13.18
   Glycylproline + Water <=> Glycine + L-proline  (cytosol)

17. Hydrolysis of Glycyl-L-tyrosine
   Glycyl-L-tyrosine + Water <=> Glycine + L-tyrosine  (cytosol)

18. Gly-Cys aminopeptidase
   Gly-Cys + Water => L-cysteine + Glycine  (cytosol)

Subsystem: Peptide metabolism